Path2Models BMID000000141585: Aminoacyl-tRNA biosynthesis
Organism: Corynebacterium pseudotuberculosis 316
22 reactions and 25 genes.
The model assigns no subsystems; reactions are grouped by the KEGG pathway of their KEGG reaction, so a group may be only a fragment of its pathway. Arrows are two-way because the pipeline did not curate directions.

- (6S)-5,6,7,8-tetrahydrofolate + N-formylmethionyl-tRNA(fMet) <=> 10-formyltetrahydrofolate(2-) + Met-tRNA(Met) in the intracellular. 10-Formyltetrahydrofolate:L-methionyl-tRNA N-formyltransferase (EC 2.1.2.9), encoded by Cp316_1166. KEGG R03940.
- H(+) + diphosphate(3-) + AMP + Met-tRNA(Met) <=> ATP + L-methionine zwitterion + tRNA(Met) in the intracellular. L-Methionine:tRNAMet ligase (AMP-forming) (EC 6.1.1.10), encoded by Cp316_0701. KEGG R03659.
- H(+) + ATP + L-cysteine zwitterion + tRNA(Cys) <=> diphosphate(3-) + AMP + L-cysteinyl-tRNA(Cys) in the intracellular. L-Cysteine:tRNA(Cys) ligase (AMP-forming) (EC 6.1.1.16), encoded by Cp316_1812. KEGG R03650.
- ATP + L-glutamate + tRNA(Glu) <=> diphosphate(3-) + AMP + L-glutamyl-tRNA(Glu) in the intracellular. L-glutamate:tRNA(Glu) ligase (AMP-forming) (EC 6.1.1.17, 6.1.1.24), encoded by Cp316_0150 or Cp316_0935. KEGG R05578.
- H2O + ATP + L-glutamine zwitterion + L-glutamyl-tRNA(Glu) <=> 2 H(+) + ADP + L-glutamate + Gln-tRNA(Gln) + phosphate in the intracellular. Glu-tRNA(Gln):L-glutamine amido-ligase(ADP-forming) (EC 6.3.5.7), encoded by Cp316_0901 or Cp316_0902 or Cp316_0912. KEGG R03905.
- H2O + ATP + L-glutamine zwitterion + L-aspartyl-tRNA(Asn) <=> 2 H(+) + ADP + L-glutamate + Asn-tRNA(Asn) + phosphate in the intracellular. Asp-tRNA(Asn):L-glutamine amido-ligase (ADP-forming) (EC 6.3.5.6), encoded by Cp316_0901 or Cp316_0902 or Cp316_0912. KEGG R04212.
- H(+) + diphosphate(3-) + AMP + L-isoleucyl-tRNA(Ile) <=> L-isoleucine zwitterion + ATP + tRNA(Ile) in the intracellular. L-Isoleucine:tRNA(Ile) ligase (AMP-forming) (EC 6.1.1.5), encoded by Cp316_1438. KEGG R03656.
- H(+) + diphosphate(3-) + AMP + L-histidyl-tRNA(His) <=> L-histidine zwitterion + ATP + tRNA(His) in the intracellular. L-Histidine:tRNA(His) ligase (AMP-forming) (EC 6.1.1.21), encoded by Cp316_1211. KEGG R03655.
- H(+) + diphosphate(3-) + AMP + L-phenylalanyl-tRNA(Phe) <=> ATP + tRNA(Phe) + L-phenylalanine in the intracellular. L-Phenylalanine:tRNA(Ala) ligase (AMP-forming) (EC 6.1.1.20), encoded by Cp316_0993 or Cp316_0994. KEGG R03660.
- 2 H(+) + diphosphate(3-) + AMP + Arg-tRNA(Arg) <=> ATP + L-argininium(1+) + tRNA(Arg) in the intracellular. L-Arginine:tRNA(Arg) ligase (AMP-forming) (EC 6.1.1.19), encoded by Cp316_0859. KEGG R03646.
- H(+) + diphosphate(3-) + AMP + glycyl-tRNA(Gly) <=> glycine + ATP + tRNA(Gly) in the intracellular. glycine:tRNA(Gly) ligase (AMP-forming) (EC 6.1.1.14), encoded by Cp316_1557. KEGG R03654.
- ATP + L-aspartate(1-) + tRNA(Asp) <=> diphosphate(3-) + AMP + L-aspartyl-tRNA(Asn) in the intracellular. L-Aspartate:tRNA(Asp) ligase (AMP-forming) (EC 6.1.1.12, 6.1.1.23), encoded by Cp316_1199. KEGG R05577.
- H(+) + diphosphate(3-) + AMP + L-seryl-tRNA(Ser) <=> ATP + L-serine + tRNA(Ser) in the intracellular. L-Serine:tRNA(Ser) ligase (AMP-forming) (EC 6.1.1.11), encoded by Cp316_2034. KEGG R03662.
- H(+) + ATP + L-serine + tRNA(Sec) <=> diphosphate(3-) + AMP + L-seryl-tRNA(Sec) in the intracellular. L-serine:tRNASec ligase (AMP-forming) (EC 6.1.1.11), encoded by Cp316_2034. KEGG R08218.
- H(+) + diphosphate(3-) + AMP + L-valyl-tRNA(Val) <=> L-valine zwitterion + ATP + tRNA(Val) in the intracellular. L-Valine:tRNAVal ligase (AMP-forming) (EC 6.1.1.9), encoded by Cp316_1632. KEGG R03665.
- H(+) + diphosphate(3-) + AMP + Ala-tRNA(Ala) <=> ATP + L-alanine zwitterion + tRNA(Ala) in the intracellular. L-Alanine:tRNA(Ala) ligase (AMP-forming) (EC 6.1.1.7), encoded by Cp316_1196. KEGG R03038.
- H(+) + ATP + L-lysinium(1+) + MNXM95609 <=> diphosphate(3-) + AMP + L-lysyl-tRNA(Lys) in the intracellular. L-Lysine:tRNALys ligase (AMP-forming) (EC 6.1.1.6), encoded by Cp316_1832 or Cp316_1984. KEGG R03658.
- H(+) + diphosphate(3-) + AMP + Leu-tRNA(Leu) <=> L-leucine zwitterion + ATP + tRNA(Leu) in the intracellular. L-Leucine:tRNA(Leu) ligase (AMP-forming) (EC 6.1.1.4), encoded by Cp316_2111. KEGG R03657.
- H(+) + diphosphate(3-) + AMP + L-threonyl-tRNA(Thr) <=> L-threonine zwitterion + ATP + tRNA(Thr) in the intracellular. L-Threonine:tRNA(Thr) ligase (AMP-forming) (EC 6.1.1.3), encoded by Cp316_1236. KEGG R03663.
- H(+) + diphosphate(3-) + AMP + L-tryptophyl-tRNA(Trp) <=> ATP + tRNA(Trp) + L-tryptophan zwitterion in the intracellular. L-Tryptophan -tRNA(Trp) ligase (AMP-forming) (EC 6.1.1.2), encoded by Cp316_0485. KEGG R03664.
- H(+) + diphosphate(3-) + AMP + L-tyrosyl-tRNA(Tyr) <=> ATP + L-tyrosine zwitterion + tRNA(Tyr) in the intracellular. L-Tyrosine:tRNA(Tyr) ligase (AMP-forming) (EC 6.1.1.1), encoded by Cp316_1004. KEGG R02918.
- H(+) + diphosphate(3-) + AMP + L-prolyl-tRNA(Pro) <=> L-proline + ATP + tRNA(Pro) in the intracellular. L-proline:tRNA(Pro) ligase (AMP-forming) (EC 6.1.1.15), encoded by Cp316_1334. KEGG R03661.